Path2Models BMID000000141071: Tyrosine metabolism
Organism: Corynebacterium efficiens (strain DSM 44549 / YS-314 / AJ 12310 / JCM 11189 / NBRC 100395)
19 reactions and 16 genes.
The model assigns no subsystems; reactions are grouped by the KEGG pathway of their KEGG reaction, so a group may be only a fragment of its pathway. Arrows are two-way because the pipeline did not curate directions.

- 2 H(+) + succinate(2-) + NADPH ⇌ 4-oxobutanoate + H2O + NADP(+) in the intracellular. Succinate-semialdehyde:NADP+ oxidoreductase (EC 1.2.1.16, 1.2.1.79), encoded by CE1587 or MetaCyc_GJW8_616_MONOMER or MetaCyc_GJW8_1614_MONOMER.
- 2 H(+) + NADH(2-) + succinate(2-) ⇌ 4-oxobutanoate + H2O + NAD(+) in the intracellular. Succinate-semialdehyde:NAD+ oxidoreductase (EC 1.2.1.16, 1.2.1.24), encoded by CE1587 or MetaCyc_GJW8_1614_MONOMER.
- 3,4-dihydroxyphenylethyleneglycol + NAD(+) ⇌ H(+) + NADH(2-) + 3,4-dihydroxymandelaldehyde in the intracellular. 3,4-dihydroxyphenylethyleneglycol:NAD+ oxidoreductase (EC 1.1.1.1), encoded by CE0053.
- 3-maleylpyruvate ⇌ 3-fumarylpyruvate in the intracellular. 3-Maleylpyruvate cis-trans-isomerase (EC 5.2.1.2, 5.2.1.4), encoded by CE2858 or MetaCyc_GJW8_2916_MONOMER.
- H2O + 3-fumarylpyruvate ⇌ H(+) + pyruvate + fumarate(2-) in the intracellular. 3-fumarylpyruvate fumarylhydrolase (EC 3.7.1.-, 3.7.1.20, 3.7.1.5), encoded by CE2859.
- pyruvate + L-tyrosine zwitterion ⇌ 3-(4-hydroxyphenyl)pyruvate + L-alanine zwitterion in the intracellular. L-tyrosine:pyruvate aminotransferase (EC 2.6.1.58), encoded by CE0193 or CE2002 or CE2136.
- CO(2) + homogentisate ⇌ 3-(4-hydroxyphenyl)pyruvate + dioxygen in the intracellular. 4-Hydroxyphenylpyruvate:oxygen oxidoreductase (hydroxylating,decarboxylating) (EC 1.13.11.27), encoded by CE0441.
- 2-oxoglutarate + L-tyrosine zwitterion ⇌ 3-(4-hydroxyphenyl)pyruvate + L-glutamate in the intracellular. L-tyrosine:2-oxoglutarate aminotransferase (EC 2.6.1.1, 2.6.1.5, 2.6.1.57, 2.6.1.9), encoded by CE0193 or CE2002 or CE2136.
- H(+) + H2O + dioxygen + L-tyrosine zwitterion ⇌ H(+) + NH4(+) + 3-(4-hydroxyphenyl)pyruvate + hydrogen peroxide in the intracellular. L-Tyrosine:oxygen oxidoreductase (deaminating) (EC 1.4.3.2), encoded by CE0193 or CE2002 or CE2136.
- H(+) + 3-maleylpyruvate ⇌ dioxygen + 2,5-dihydroxybenzoate in the intracellular. Gentisate:oxygen 1,2-oxidoreductase (decyclizing) (EC 1.13.11.4), encoded by CE2860.
- 2 H2O + 2 indole-5,6-quinone ⇌ 2 5,6-dihydroxyindole + dioxygen in the intracellular. 5,6-dihydroxyindole:oxygen oxidoreductase (EC 1.14.18.1), encoded by CE1756.
- H(+) + L-Dopachrome ⇌ CO(2) + 5,6-dihydroxyindole in the intracellular. R03674 (EC 1.14.18.1), no gene assigned.
- L-dopa zwitterion + dioxygen + L-tyrosine zwitterion ⇌ L-dopaquinone zwitterion + H2O + L-dopa zwitterion in the intracellular. L-Tyrosine,L-dopa:oxygen oxidoreductase (EC 1.10.3.1, 1.14.18.1), encoded by CE1756.
- dioxygen + 2 L-tyrosine zwitterion ⇌ 2 L-dopa zwitterion in the intracellular. 1,2-Benzenediol:oxygen oxidoreductase (EC 1.10.3.1, 1.14.18.1), encoded by CE1756 or MetaCyc_GJW8_1785_MONOMER.
- 5,6,7,8-tetrahydrobiopterin + dioxygen + L-tyrosine zwitterion ⇌ H2O + D-erythro-7,8-dihydrobiopterin + L-dopa zwitterion in the intracellular. L-Tyrosine,tetrahydrobiopterin:oxygen oxidoreductase (3-hydroxylating) (EC 1.14.16.2), encoded by CE1756.
- L-Dopachrome + L-dopa zwitterion ⇌ L-dopaquinone zwitterion + leucodopachrome in the intracellular. R03672, no gene assigned.
- H(+) + leucodopachrome ⇌ L-dopaquinone zwitterion in the intracellular. R02962, no gene assigned.
- 2 L-dopa zwitterion + dioxygen ⇌ 2 L-dopaquinone zwitterion + 2 H2O in the intracellular. 3,4-dihydroxy-L-phenylalanine:oxygen oxidoreductase (EC 1.10.3.-, 1.10.3.1, 1.14.18.1), encoded by MetaCyc_GJW8_1785_MONOMER.
- H(+) + S-adenosyl-L-homocysteine + Hordenine ⇌ S-adenosyl-L-methionine + N-methyltyraminium in the intracellular. R03943 (EC 2.1.1.-), encoded by CE0900 or CE1797.

Genes: CE0441, CE1587, MetaCyc_GJW8_1614_MONOMER, MetaCyc_GJW8_616_MONOMER, CE0053, CE2859, CE2858, MetaCyc_GJW8_2916_MONOMER, CE2860, CE1756, MetaCyc_GJW8_1785_MONOMER, CE0193, CE2002, CE2136, CE0900, CE1797